Beta-alanine metabolism in Staphylococcus aureus M1248
Subsystem of AGORA2 Staphylococcus aureus M1248, a genome-scale metabolic model of Staphylococcus aureus M1248, version 2.01. It holds 4 reactions and 3 genes.

1. Aminobutyraldehyde Dehydrogenase, EC 1.2.1.-, 1.2.1.19, 1.2.1.3
   4-Aminobutanal + H2O + NAD+ => 4-Aminobutanoate + 2 H+ + NADH  (cytosol)
   Genes: U7C_RS13375 or U7C_RS14320

2. 4-Aminobutyraldehyde:nad[c]+ oxidoreductase, EC 1.2.1.3
   4-Aminobutanal + H2O + NADP+ <=> 4-Aminobutanoate + 2 H+ + NADPH  (cytosol)
   Genes: U7C_RS13375 or U7C_RS14320

3. Aspartate 1-Decarboxylase, EC 4.1.1.11, 4.1.1.15
   L-aspartate + H+ => beta-alanine + CO2  (cytosol)
   Genes: 1158479.3.2502.peg

4. Beta-Aminopropion Aldehyde:NAD+ Oxidoreductase
   beta-Aminopropion aldehyde + H2O + NAD+ => beta-alanine + 2 H+ + NADH  (cytosol)
   Genes: U7C_RS14320 or U7C_RS13375